One subsystem of UTI89 (PaulineGHG/aucomana), a genome-scale metabolic model of an organism or community that the file does not name: 3 reactions and 2 genes.

- 2-oxoglutarate + L-ornithine <-> L-glutamate-5-semialdehyde + L-glutamate in the cytosol. Ornithine--oxo-glutarate aminotransferase, encoded by UTI89_C3511.
- (S)-1-pyrroline-5-carboxylate + H+ + H2O <-> L-glutamate-5-semialdehyde in the cytosol. L-glutamate 5-semialdehyde dehydratase (spontaneous), no gene assigned.
- (S)-1-pyrroline-5-carboxylate + NAD(P)H + 2 H+ -> L-proline + NAD(P)+ in the cytosol. pyrroline-5-carboxylate reductase, encoded by UTI89_C0405.

Genes: UTI89_C3511, UTI89_C0405

Subsystem: L-proline biosynthesis III